One subsystem of bin_002 (David-Lee86/min-com-choc), a genome-scale metabolic model of an organism or community that the file does not name: 6 reactions and 6 genes.

reaction | equation | compartment | EC | gene rule | PMID
ATP:L-homoserine O-phosphotransferase | L-homoserine + ATP -> H+ + O-phospho-L-homoserine + ADP | cytosol | - | bin_002_contig12_36159_37034_+ | -
CYSPH-RXN | L-cysteine + O-phospho-L-homoserine -> L-cystathionine + phosphate | cytosol | - | (bin_002_contig24_117798_118919_+) or (bin_002_contig13_257688_258833_+) | -
RXN-15131 | L-cystathionine -> 2-aminoprop-2-enoate + L-homocysteine | cytosol | - | - | -
RXN-15124 | 2-aminoprop-2-enoate -> 2-iminopropanoate | cytosol | - | - | -
RXN-15127 | 2-iminopropanoate + H2O -> pyruvate + ammonium | cytosol | - | - | -
5-methyltetrahydropteroyltri-L-glutamate:L-homocysteine S-methyltransferase | 5-methyltetrahydropteroyl tri-L-glutamate + L-homocysteine -> tetrahydropteroyl tri-L-glutamate + L-methionine | cytosol | - | (bin_002_contig10_76193_77353_-) or (bin_002_contig10_75048_75860_-) or (bin_002_contig11_15866_16984_-) | -

Genes: bin_002_contig12_36159_37034_+, bin_002_contig10_76193_77353_-, bin_002_contig10_75048_75860_-, bin_002_contig11_15866_16984_-, bin_002_contig24_117798_118919_+, bin_002_contig13_257688_258833_+

Subsystem: L-methionine biosynthesis II (plants)